Terpenoid backbone biosynthesis in Escherichia coli KTE123
Subsystem of AGORA2 Escherichia coli KTE123, a genome-scale metabolic model of Escherichia coli KTE123, version 2.01. It holds 20 reactions and 17 genes.

1. 1-deoxy-D-xylulose 5-phosphate synthase (DXPS), EC 4.1.3.37
   Glyceraldehyde 3-phosphate + H+ + Pyruvate → CO2 + 1-deoxy-D-xylulose 5-phosphate  (cytosol)
   Genes: 1182712.3.2648.peg

2. 1-deoxy-D-xylulose reductoisomerase, reversible (DXPRIr), EC 1.1.1.267
   1-deoxy-D-xylulose 5-phosphate + H+ + NADPH ⇌ 2-C-methyl-D-erythritol 4-phosphate + NADP+  (cytosol)
   Genes: A1YA_RS12520 or WP_000811911.1

3. 2-C-methyl-D-erythritol 4-phosphate cytidylyltransferase (MEPCT), EC 2.7.7.60
   2-C-methyl-D-erythritol 4-phosphate + CTP + H+ → 4-(cytidine 5-diphospho)-2-C-methyl-D-erythritol + Diphosphate  (cytosol)
   Genes: WP_000246149.1 or A1YA_RS22590

4. 4-(cytidine 5-diphospho)-2-C-methyl-D-erythritol kinase (CDPMEK), EC 2.7.1.148
   4-(cytidine 5-diphospho)-2-C-methyl-D-erythritol + ATP → 2-phospho-4-(cytidine 5-diphospho)-2-C-methyl-D-erythritol + ADP + H+  (cytosol)
   Genes: A1YA_RS07560

5. 2-C-methyl-D-erythritol 2,4-cyclodiphosphate synthase (MECDPS), EC 4.6.1.12
   2-phospho-4-(cytidine 5-diphospho)-2-C-methyl-D-erythritol → 2-C-methyl-D-erythritol 2,4-cyclodiphosphate + CMP  (cytosol)
   Genes: A1YA_RS22595 or WP_001219247.1

6. 2C-methyl-D-erythritol 2,4 cyclodiphosphate dehydratase (MECDPDH2), EC 1.17.7.1
   2-C-methyl-D-erythritol 2,4-cyclodiphosphate + NADH → 1-hydroxy-2-methyl-2-(E)-butenyl 4-diphosphate + H2O + NAD+  (cytosol)
   Genes: A1YA_RS00955

7. 1-hydroxy-2-methyl-2-(E)-butenyl 4-diphosphate reductase (dmpp) (DMPPS), EC 1.17.1.2
   1-hydroxy-2-methyl-2-(E)-butenyl 4-diphosphate + H+ + NADH → Dimethylallyl diphosphate + H2O + NAD+  (cytosol)
   Genes: WP_001166403.1 or A1YA_RS13245

8. Dimethylallyl-diphosphate:aspulvinone-E dimethylallyltransferase (DMADPMAT)
   Aspulvinone E + 2 Dimethylallyl diphosphate ⇌ Aspulvinone H + 2 Diphosphate  (cytosol)
   Genes: A1YA_RS15750

9. 4-hydroxy-3-methylbut-2-enyl diphosphate reductase (NADP), reversible (DMPPS2r), EC 1.17.1.2
   1-hydroxy-2-methyl-2-(E)-butenyl 4-diphosphate + H+ + NADPH ⇌ Dimethylallyl diphosphate + H2O + NADP+  (cytosol)
   Genes: WP_001166403.1 or A1YA_RS13245

10. dimethylallyl-diphosphate:leachianone-G 2-dimethylallyltransferase (LCNGDMAT)
   Dimethylallyl diphosphate + Leachianone G ⇌ Diphosphate + Sophoraflavanone G  (cytosol)
   Genes: A1YA_RS14660

11. dimethylallyl-diphosphate:naringenin 8-dimethylallyltransferase (NGNDMAT)
   Dimethylallyl diphosphate + Naringenin ⇌ Flavaprenin + Diphosphate  (cytosol)
   Genes: A1YA_RS16365 or WP_001305044.1

12. 1-hydroxy-2-methyl-2-(E)-butenyl 4-diphosphate reductase (ipdp) (IPDPS), EC 1.17.1.2
   1-hydroxy-2-methyl-2-(E)-butenyl 4-diphosphate + H+ + NADH → H2O + Isopentenyl diphosphate + NAD+  (cytosol)
   Genes: A1YA_RS13245 or WP_001166403.1

13. geranylgeranyltranstransferase (GGTT), EC 2.5.1.81
   2-trans,6-trans,10-trans-geranylgeranyl diphosphate(3-) + Isopentenyl diphosphate → all-trans-Pentaprenyl diphosphate + Diphosphate  (cytosol)
   Genes: A1YA_RS20240

14. trans-pentaprenyltranstransferase (PPTT), EC 2.5.1.90
   Isopentenyl diphosphate + all-trans-Pentaprenyl diphosphate → all-trans-Hexaprenyl diphosphate + Diphosphate  (cytosol)
   Genes: A1YA_RS20240

15. trans-hexaprenyltranstransferase (HEXTT), EC 2.5.1.30
   all-trans-Hexaprenyl diphosphate + Isopentenyl diphosphate → all-trans-Heptaprenyl diphosphate + Diphosphate  (cytosol)
   Genes: A1YA_RS20240

16. all-trans-Heptaprenyltransferase (HETT), EC 2.5.1.90
   all-trans-Heptaprenyl diphosphate + Isopentenyl diphosphate → all-trans-Octaprenyl diphosphate + Diphosphate  (cytosol)
   Genes: A1YA_RS20240

17. prenyl transferase (PREN), EC 2.5.1.30
   Farnesyl diphosphate + 4 Isopentenyl diphosphate → all-trans-Heptaprenyl diphosphate + 4 Diphosphate  (cytosol)

18. isopentenyl-diphosphateNAD(P)+ oxidoreductase (IPDPS2), EC 1.17.1.2
   1-hydroxy-2-methyl-2-(E)-butenyl 4-diphosphate + H+ + NADPH → H2O + Isopentenyl diphosphate + NADP+  (cytosol)
   Genes: WP_001166403.1 or A1YA_RS13245

19. S-prenyl-L-cysteine:oxygen oxidoreductase (PCYSOR)
   H2O + O2 + Prenyl-L-cysteine → L-cysteine + Hydrogen peroxide + Prenal  (cytosol)
   Genes: WP_001305659.1

20. solanesyl-diphosphate:4-hydroxybenzoate nonaprenyltransferase (SDPNPT)
   4-hydroxybenzoate + all-trans-Nonaprenyl diphosphate; solanesyl diphosphate ⇌ Nonaprenyl-4-hydroxybenzoate + Diphosphate  (cytosol)
   Genes: A1YA_RS15750